A KEGG organism pathway
Organism: Vreelandella neptunia ATCC BAA-805 (Prokaryotes > Bacteria > other Gammaproteobacteria > Vreelandella) (part 2 of 3)
The steps and any description are KEGG's general ones. This genome's genes are matched to them by orthology.

## Reaction sequence 15
4. dTDP-4-dehydro-beta-L-rhamnose <=> dTDP-L-rhamnose. dTDP-L-rhamnose + NADP+ <=> dTDP-4-dehydro-beta-L-rhamnose + NADPH + H+ (R02777, EC 1.1.1.133). Catalysed by dTDP-4-dehydrorhamnose reductase: SR894_00360, rfbD (SR894_06135).

## Reaction sequence 16
1. Lycopene <=> gamma-Carotene (R05341, EC 5.5.1.19). Catalysed by lycopene beta-cyclase: crtY (SR894_03595).
2. gamma-Carotene <=> beta-Carotene (R03824, EC 5.5.1.19). Catalysed by lycopene beta-cyclase: crtY.
3. beta-Carotene <=> beta-Cryptoxanthin. beta-Carotene + 2 Reduced ferredoxin + H+ + Oxygen <=> beta-Cryptoxanthin + 2 Oxidized ferredoxin + H2O (R07558, EC 1.14.15.24). Catalysed by beta-carotene 3-hydroxylase: SR894_03605.
4. beta-Cryptoxanthin <=> Zeaxanthin. beta-Cryptoxanthin + 2 Reduced ferredoxin + H+ + Oxygen <=> Zeaxanthin + 2 Oxidized ferredoxin + H2O (R07559, EC 1.14.15.24). Catalysed by beta-carotene 3-hydroxylase: SR894_03605.

## Reaction sequence 17
1. Dimethylallyl diphosphate + Isopentenyl diphosphate <=> Geranyl diphosphate. Dimethylallyl diphosphate + Isopentenyl diphosphate <=> Diphosphate + Geranyl diphosphate (R01658, EC 2.5.1.1). Catalysed by farnesyl diphosphate synthase: SR894_03620; geranylgeranyl diphosphate synthase, type II: SR894_20745.
2. Geranyl diphosphate + Isopentenyl diphosphate <=> trans,trans-Farnesyl diphosphate. Geranyl diphosphate + Isopentenyl diphosphate <=> Diphosphate + trans,trans-Farnesyl diphosphate (R02003, EC 2.5.1.10). Catalysed by farnesyl diphosphate synthase: SR894_03620; geranylgeranyl diphosphate synthase, type II: SR894_20745.
3. trans,trans-Farnesyl diphosphate + Isopentenyl diphosphate <=> Geranylgeranyl diphosphate. trans,trans-Farnesyl diphosphate + Isopentenyl diphosphate <=> Diphosphate + Geranylgeranyl diphosphate (R02061, EC 2.5.1.29). Catalysed by geranylgeranyl diphosphate synthase, type II: SR894_20745.

## Reaction sequence 18 (genes listed for only part of it)
1. Chorismate <=> Isochorismate (R01717, EC 5.4.4.2). Catalysed by menaquinone-specific isochorismate synthase: SR894_18355.
2. Isochorismate <=> 2-Succinyl-5-enolpyruvyl-6-hydroxy-3-cyclohexene-1-carboxylate. Isochorismate + 2-Oxoglutarate <=> 2-Succinyl-5-enolpyruvyl-6-hydroxy-3-cyclohexene-1-carboxylate + CO2 (R08165, EC 2.2.1.9). Catalysed by 2-succinyl-5-enolpyruvyl-6-hydroxy-3-cyclohexene-1-carboxylate synthase: menD (SR894_18350).
3. 2-Succinyl-5-enolpyruvyl-6-hydroxy-3-cyclohexene-1-carboxylate <=> (1R,6R)-6-Hydroxy-2-succinylcyclohexa-2,4-diene-1-carboxylate. 2-Succinyl-5-enolpyruvyl-6-hydroxy-3-cyclohexene-1-carboxylate <=> (1R,6R)-6-Hydroxy-2-succinylcyclohexa-2,4-diene-1-carboxylate + Pyruvate (R08166, EC 4.2.99.20). Catalysed by 2-succinyl-6-hydroxy-2,4-cyclohexadiene-1-carboxylate synthase: menH (SR894_18345).
4. (1R,6R)-6-Hydroxy-2-succinylcyclohexa-2,4-diene-1-carboxylate <=> 2-Succinylbenzoate. 2-Succinylbenzoate + H2O <=> (1R,6R)-6-Hydroxy-2-succinylcyclohexa-2,4-diene-1-carboxylate (R04031, EC 4.2.1.113). Catalysed by o-succinylbenzoate synthase: menC (SR894_18310).
5. 2-Succinylbenzoate <=> 2-Succinylbenzoyl-CoA. ATP + 2-Succinylbenzoate + CoA <=> AMP + Diphosphate + 2-Succinylbenzoyl-CoA (R04030, EC 6.2.1.26). Catalysed by o-succinylbenzoate---CoA ligase: menE (SR894_18305).
6. 2-Succinylbenzoyl-CoA <=> 1,4-Dihydroxy-2-naphthoyl-CoA. 2-Succinylbenzoyl-CoA <=> 1,4-Dihydroxy-2-naphthoyl-CoA + H2O (R07263, EC 4.1.3.36). Catalysed by naphthoate synthase: menB (SR894_18315).
7. 1,4-Dihydroxy-2-naphthoyl-CoA <=> 1,4-Dihydroxy-2-naphthoate. Reaction R07262. No gene is listed for this step.
8. 1,4-Dihydroxy-2-naphthoate + all-trans-Polyprenyl diphosphate <=> Demethylmenaquinol. all-trans-Polyprenyl diphosphate + 1,4-Dihydroxy-2-naphthoate <=> Demethylmenaquinol + Diphosphate + CO2 (R10757, EC 2.5.1.74). Catalysed by 1,4-dihydroxy-2-naphthoate polyprenyltransferase: SR894_18365.
9. Demethylmenaquinol <=> Menaquinol. Demethylmenaquinol + S-Adenosyl-L-methionine <=> Menaquinol + S-Adenosyl-L-homocysteine (R09736, EC 2.1.1.163). Catalysed by demethylmenaquinone methyltransferase / 2-methoxy-6-polyprenyl-1,4-benzoquinol methylase: ubiE.

## Reaction sequence 19 (genes listed for only part of it)
1. L-Aspartate <=> 4-Phospho-L-aspartate. Reaction R00480 (SR894_03095), as in step 1 of reaction sequence 11.
2. 4-Phospho-L-aspartate <=> L-Aspartate 4-semialdehyde. Reaction R02291 (asd), as in step 2 of reaction sequence 11.
3. L-Aspartate 4-semialdehyde <=> (2S,4S)-4-Hydroxy-2,3,4,5-tetrahydrodipicolinate. L-Aspartate 4-semialdehyde + Pyruvate <=> (2S,4S)-4-Hydroxy-2,3,4,5-tetrahydrodipicolinate + H2O (R10147, EC 4.3.3.7). Catalysed by 4-hydroxy-tetrahydrodipicolinate synthase: SR894_13750, dapA (SR894_16040).
4. (2S,4S)-4-Hydroxy-2,3,4,5-tetrahydrodipicolinate <=> 2,3,4,5-Tetrahydrodipicolinate. 2,3,4,5-Tetrahydrodipicolinate + NAD+ + H2O <=> (2S,4S)-4-Hydroxy-2,3,4,5-tetrahydrodipicolinate + NADH + H+ (R04198, EC 1.17.1.8). Catalysed by 4-hydroxy-tetrahydrodipicolinate reductase: dapB (SR894_01395). Alternatively: 2,3,4,5-Tetrahydrodipicolinate + NADP+ + H2O <=> (2S,4S)-4-Hydroxy-2,3,4,5-tetrahydrodipicolinate + NADPH + H+ (R04199, EC 1.17.1.8). Catalysed by 4-hydroxy-tetrahydrodipicolinate reductase: dapB.
5. 2,3,4,5-Tetrahydrodipicolinate <=> LL-2,6-Diaminoheptanedioate. Reaction R07613. No gene is listed for this step.
6. LL-2,6-Diaminoheptanedioate <=> meso-2,6-Diaminoheptanedioate (R02735, EC 5.1.1.7). Catalysed by diaminopimelate epimerase: dapF (SR894_21415).
7. meso-2,6-Diaminoheptanedioate <=> L-Lysine. meso-2,6-Diaminoheptanedioate <=> L-Lysine + CO2 (R00451, EC 4.1.1.20). Catalysed by diaminopimelate decarboxylase: lysA (SR894_21420).

## Reaction sequence 20 (genes listed for only part of it)
1. Ammonia <=> L-Glutamine. ATP + L-Glutamate + Ammonia <=> ADP + Orthophosphate + L-Glutamine (R00253, EC 6.3.1.2). Catalysed by glutamine synthetase: glnA (SR894_00835).
2. L-Glutamine <=> Carbamoyl phosphate. 2 ATP + L-Glutamine + HCO3- + H2O <=> 2 ADP + Orthophosphate + L-Glutamate + Carbamoyl phosphate (R00575, EC 6.3.5.5). Catalysed by carbamoyl-phosphate synthase large subunit: carB (SR894_01410); carbamoyl-phosphate synthase small subunit: carA (SR894_01405).
3. Carbamoyl phosphate <=> L-Citrulline. Carbamoyl phosphate + L-Ornithine <=> Orthophosphate + L-Citrulline (R01398, EC 2.1.3.3). Catalysed by ornithine carbamoyltransferase: argF (SR894_12645).
4. L-Citrulline <=> N-(L-Arginino)succinate. ATP + L-Citrulline + L-Aspartate <=> AMP + Diphosphate + N-(L-Arginino)succinate (R01954, EC 6.3.4.5). Catalysed by argininosuccinate synthase: SR894_11155.
5. N-(L-Arginino)succinate <=> L-Arginine. N-(L-Arginino)succinate <=> Fumarate + L-Arginine (R01086, EC 4.3.2.1). Catalysed by argininosuccinate lyase: argH (SR894_21430).
6. L-Arginine <=> CO2 + Ammonia. Reaction R13308. No gene is listed for this step.

## Reaction sequence 21
1. Chorismate <=> Prephenate (R01715, EC 5.4.99.5). Catalysed by chorismate mutase: aroQ (SR894_03760); chorismate mutase / prephenate dehydratase: pheA (SR894_11045).
2. Prephenate <=> Phenylpyruvate. Prephenate <=> Phenylpyruvate + H2O + CO2 (R01373, EC 4.2.1.51). Catalysed by chorismate mutase / prephenate dehydratase: pheA.
3. Phenylpyruvate <=> L-Phenylalanine. L-Phenylalanine + 2-Oxoglutarate <=> Phenylpyruvate + L-Glutamate (R00694, EC 2.6.1.1, 2.6.1.9). Catalysed by aspartate aminotransferase: SR894_09170; histidinol-phosphate aminotransferase: SR894_02805, hisC.

## Reaction sequence 22 (genes listed for only part of it)
1. Lycopene <=> delta-Carotene. Reaction R06963. No gene is listed for this step.
2. delta-Carotene <=> alpha-Carotene (R06962, EC 5.5.1.19). Catalysed by lycopene beta-cyclase: crtY.
3. alpha-Carotene <=> Zeinoxanthin. alpha-Carotene + 2 Reduced ferredoxin + H+ + Oxygen <=> Zeinoxanthin + 2 Oxidized ferredoxin + H2O (R07530, EC 1.14.15.24). Catalysed by beta-carotene 3-hydroxylase: SR894_03605.
4. Zeinoxanthin <=> Lutein. Reaction R07531. No gene is listed for this step.

## Further reactions
3-Oxo-OPC8-CoA <=> OPC6-CoA. OPC6-CoA + Acetyl-CoA <=> CoA + 3-Oxo-OPC8-CoA (R07891, EC 2.3.1.16). Catalysed by acetyl-CoA acyltransferase: fadA (SR894_12315).
3-Oxo-OPC6-CoA <=> OPC4-CoA. OPC4-CoA + Acetyl-CoA <=> CoA + 3-Oxo-OPC6-CoA (R07895, EC 2.3.1.16). Catalysed by acetyl-CoA acyltransferase: fadA.
3-Oxo-OPC4-CoA <=> (+)-7-Isojasmonic acid CoA. (+)-7-Isojasmonic acid CoA + Acetyl-CoA <=> CoA + 3-Oxo-OPC4-CoA (R07899, EC 2.3.1.16). Catalysed by acetyl-CoA acyltransferase: fadA.
Acetyl-CoA <=> Acetoacetyl-CoA. 2 Acetyl-CoA <=> CoA + Acetoacetyl-CoA (R00238, EC 2.3.1.16, 2.3.1.9). Catalysed by acetyl-CoA C-acetyltransferase: SR894_01505, bktB (SR894_12360), SR894_12465, SR894_21755; acetyl-CoA acyltransferase: fadA.
(S)-3-Hydroxy-3-methylglutaryl-CoA <=> (R)-Mevalonate. (R)-Mevalonate + CoA + 2 NAD+ <=> (S)-3-Hydroxy-3-methylglutaryl-CoA + 2 NADH + 2 H+ (R02081, EC 1.1.1.88). Catalysed by hydroxymethylglutaryl-CoA reductase: SR894_18000.
trans-Anhydromevalonate 5-phosphate <=> Isopentenyl phosphate. trans-Anhydromevalonate 5-phosphate <=> Isopentenyl phosphate + CO2 (R12895, EC 4.1.1.126). Catalysed by flavin prenyltransferase: SR894_11380.
(5S,6S)-6-Amino-5-hydroxycyclohexa-1,3-diene-1-carboxylate <=> (1R,6S)-6-Amino-5-oxocyclohex-2-ene-1-carboxylate (R09707, EC 5.3.3.17). Catalysed by trans-2,3-dihydro-3-hydroxyanthranilate isomerase: SR894_18225.
2-Phosphoglycolate <=> Glycolate. 2-Phosphoglycolate + H2O <=> Glycolate + Orthophosphate (R01334, EC 3.1.3.18). Catalysed by phosphoglycolate phosphatase: SR894_07645, SR894_12845.
Glycolate + Oxygen <=> Glyoxylate + Hydrogen peroxide (R00475, EC 1.1.3.15). Catalysed by glycolate dehydrogenase FAD-linked subunit: glcD (SR894_15820); glycolate dehydrogenase FAD-binding subunit: glcE (SR894_15825); glycolate dehydrogenase iron-sulfur subunit: glcF (SR894_15830).
Hydrogen peroxide <=> Oxygen. 2 Hydrogen peroxide <=> Oxygen + 2 H2O (R00009, EC 1.11.1.6). Catalysed by catalase: SR894_05310.
Glycine <=> L-Serine. 5,10-Methylenetetrahydrofolate + Glycine + H2O <=> Tetrahydrofolate + L-Serine (R00945, EC 2.1.2.1). Catalysed by glycine hydroxymethyltransferase: glyA (SR894_05910), glyA (SR894_19145).
Hydroxypyruvate <=> D-Glycerate. D-Glycerate + NAD+ <=> Hydroxypyruvate + NADH + H+ (R01388, EC 1.1.1.29). Catalysed by glycerate dehydrogenase: SR894_10460.
Glycine <=> Ammonia. Glycine + Tetrahydrofolate + NAD+ <=> 5,10-Methylenetetrahydrofolate + Ammonia + CO2 + NADH + H+ (R01221, EC 1.4.1.27). Catalysed by glycine cleavage system P protein (glycine dehydrogenase): gcvP (SR894_10660); dihydrolipoyl dehydrogenase: lpdA (SR894_05385); glycine cleavage system T protein (aminomethyltransferase): gcvT (SR894_10645); glycine cleavage system H protein: gcvH (SR894_10655).
D-Mannose 6-phosphate <=> D-Mannose 1-phosphate (R01818, EC 5.4.2.8). Catalysed by phosphomannomutase / phosphoglucomutase: SR894_01960.
D-Mannose 1-phosphate <=> GDP-mannose. GTP + D-Mannose 1-phosphate <=> Diphosphate + GDP-mannose (R00885, EC 2.7.7.13). Catalysed by mannose-1-phosphate guanylyltransferase: SR894_05020.
Uroporphyrinogen III <=> Precorrin 2. 2 S-Adenosyl-L-methionine + Uroporphyrinogen III <=> 2 S-Adenosyl-L-homocysteine + Precorrin 2 (R03194, EC 2.1.1.107). Catalysed by uroporphyrin-III C-methyltransferase: cobA (SR894_04380), cobA (SR894_09185); uroporphyrin-III C-methyltransferase: SR894_21450.
Anthranilate <=> Anthraniloyl-CoA. ATP + Anthranilate + CoA <=> AMP + Diphosphate + Anthraniloyl-CoA (R00982, EC 6.2.1.32). Catalysed by 2-aminobenzoate-CoA ligase: SR894_06445.
Anthraniloyl-CoA <=> 2-Methylquinolin-4-ol. Anthraniloyl-CoA + 2 Malonyl-CoA <=> 2-Methylquinolin-4-ol + 3 CO2 + 3 CoA (R12049, EC 2.3.1.-). Catalysed by acyl carrier protein: acpP (SR894_07685).
Indoleglycerol phosphate <=> Indole. Indoleglycerol phosphate <=> Indole + D-Glyceraldehyde 3-phosphate (R02340, EC 4.2.1.20). Catalysed by tryptophan synthase alpha chain: trpA; tryptophan synthase beta chain: trpB.
L-Methionine <=> S-Adenosyl-L-methionine. Orthophosphate + Diphosphate + S-Adenosyl-L-methionine <=> ATP + L-Methionine + H2O (R00177, EC 2.5.1.6). Catalysed by S-adenosylmethionine synthetase: metK (SR894_22830).
L-4-Hydroxyphenylglycine + L-Arginine + L-Serine <=> Nocardicin G. 5 ATP + 3 L-4-Hydroxyphenylglycine + L-Arginine + L-Serine + H2O <=> 5 AMP + 5 Diphosphate + Nocardicin G + L-4-Hydroxyphenylglycyl-L-arginine (R10880). Catalysed by MbtH protein: SR894_04085.
L-Serine <=> O-Acetyl-L-serine. L-Serine + Acetyl-CoA <=> O-Acetyl-L-serine + CoA (R00586, EC 2.3.1.30). Catalysed by serine O-acetyltransferase: cysE (SR894_02710), epsC (SR894_22085).
Canthaxanthin <=> Phoenicoxanthin. Canthaxanthin + 2 Reduced ferredoxin + H+ + Oxygen <=> Phoenicoxanthin + 2 Oxidized ferredoxin + H2O (R07568, EC 1.14.15.24). Catalysed by beta-carotene 3-hydroxylase: SR894_03605.
Phoenicoxanthin <=> Astaxanthin. Phoenicoxanthin + 2 Reduced ferredoxin + H+ + Oxygen <=> Astaxanthin + 2 Oxidized ferredoxin + H2O (R07572, EC 1.14.15.24). Catalysed by beta-carotene 3-hydroxylase: SR894_03605.
L-Arogenate <=> L-Tyrosine. L-Arogenate + NAD+ <=> L-Tyrosine + CO2 + NADH + H+ (R00732, EC 1.3.1.43). Catalysed by cyclohexadieny/prephenate dehydrogenase / 3-phosphoshikimate 1-carboxyvinyltransferase: SR894_11040.
L-Arogenate <=> L-Phenylalanine. L-Arogenate <=> L-Phenylalanine + H2O + CO2 (R00691, EC 4.2.1.51). Catalysed by chorismate mutase / prephenate dehydratase: pheA.
3-Dehydroshikimate <=> 3,4-Dihydroxybenzoate. 3-Dehydroshikimate <=> 3,4-Dihydroxybenzoate + H2O (R01627, EC 4.2.1.118). Catalysed by 3-dehydroshikimate dehydratase: SR894_21845, SR894_21910.
L-Glutamate + L-Cysteine => gamma-L-Glutamyl-L-cysteine. ATP + L-Glutamate + L-Cysteine <=> ADP + Orthophosphate + gamma-L-Glutamyl-L-cysteine (R00894, EC 6.3.2.2). Catalysed by glutamate---cysteine ligase: gshA (SR894_06395).
trans,trans-Farnesyl diphosphate <=> di-trans,poly-cis-Undecaprenyl diphosphate. trans,trans-Farnesyl diphosphate + 8 Isopentenyl diphosphate <=> di-trans,poly-cis-Undecaprenyl diphosphate + 8 Diphosphate (R06447, EC 2.5.1.31). Catalysed by undecaprenyl diphosphate synthase: uppS (SR894_02080).
trans,trans-Farnesyl diphosphate <=> all-trans-Octaprenyl diphosphate. trans,trans-Farnesyl diphosphate + 5 Isopentenyl diphosphate <=> all-trans-Octaprenyl diphosphate + 5 Diphosphate (R09248, EC 2.5.1.90). Catalysed by octaprenyl-diphosphate synthase: ispB (SR894_01015).
Acyl-carrier protein + Malonyl-CoA <=> Malonyl-[acyl-carrier protein]. Malonyl-CoA + Acyl-carrier protein <=> CoA + Malonyl-[acyl-carrier protein] (R01626, EC 2.3.1.39). Catalysed by [acyl-carrier-protein] S-malonyltransferase: fabD (SR894_07675).
Acetyl-CoA <=> Malonyl-CoA. ATP + Acetyl-CoA + HCO3- <=> ADP + Orthophosphate + Malonyl-CoA (R00742, EC 6.4.1.2). Catalysed by acetyl-CoA carboxylase, biotin carboxylase subunit: accC (SR894_08940); acetyl-CoA carboxylase carboxyl transferase subunit alpha: accA (SR894_02140); acetyl-CoA carboxylase carboxyl transferase subunit beta: accD (SR894_09115); acetyl-CoA carboxylase biotin carboxyl carrier protein: accB (SR894_08945).
Acetaldehyde <=> Acetate. Acetaldehyde + NAD+ + H2O <=> Acetate + NADH + H+ (R00710, EC 1.2.1.3). Catalysed by aldehyde dehydrogenase (NAD+): SR894_18590, SR894_22095.
Acetate <=> Acetyl-CoA. ATP + Acetate + CoA <=> AMP + Diphosphate + Acetyl-CoA (R00235, EC 6.2.1.1). Catalysed by acetyl-CoA synthetase: SR894_12455, acs (SR894_15965).
Propanoyl-CoA + Acetyl-CoA <=> 2-Methylacetoacetyl-CoA. Propanoyl-CoA + Acetyl-CoA <=> CoA + 2-Methylacetoacetyl-CoA (R00927, EC 2.3.1.16). Catalysed by acetyl-CoA acyltransferase: fadA.
Acetaldehyde <=> Acetate. Acetaldehyde + NADP+ + H2O <=> Acetate + NADPH + H+ (R00711, EC 1.2.1.-). Catalysed by aldehyde dehydrogenase: SR894_15505.
Malonyl-CoA <=> Dodecanoyl-[acyl-carrier protein]. Malonyl-CoA + Acetyl-CoA <=> Dodecanoyl-[acyl-carrier protein] (R11671). Catalysed by 3-oxoacyl-[acyl-carrier protein] reductase: fabG (SR894_07680), SR894_08510, SR894_17695, SR894_22210; [acyl-carrier-protein] S-malonyltransferase: fabD.
4-Hydroxybenzoyl-CoA <=> 4-Hydroxybenzoate. 4-Hydroxybenzoyl-CoA + H2O <=> 4-Hydroxybenzoate + CoA (R01301, EC 3.1.2.23). Catalysed by 4-hydroxybenzoyl-CoA thioesterase: SR894_06415.
L-Aspartate <=> Oxaloacetate. L-Aspartate + 2-Oxoglutarate <=> Oxaloacetate + L-Glutamate (R00355, EC 2.6.1.1). Catalysed by aspartate aminotransferase: SR894_09170.
Oxaloacetate <=> Phosphoenolpyruvate. ATP + Oxaloacetate <=> ADP + Phosphoenolpyruvate + CO2 (R00341, EC 4.1.1.49). Catalysed by phosphoenolpyruvate carboxykinase (ATP): SR894_06330.
Pyruvate <=> Phosphoenolpyruvate. ATP + Pyruvate + H2O <=> AMP + Phosphoenolpyruvate + Orthophosphate (R00199, EC 2.7.9.2). Catalysed by pyruvate, water dikinase: ppsA (SR894_09365).
Pyruvate <=> Phosphoenolpyruvate. ATP + Pyruvate <=> ADP + Phosphoenolpyruvate (R00200, EC 2.7.1.40). Catalysed by pyruvate kinase: pyk (SR894_12065), pyk (SR894_15655).
Pyruvate <=> Acetyl-CoA. Pyruvate + CoA + NAD+ <=> Acetyl-CoA + CO2 + NADH + H+ (R00209, EC 1.2.1.104). Catalysed by pyruvate dehydrogenase E1 component: aceE (SR894_16005); dihydrolipoyl dehydrogenase: lpdA; pyruvate dehydrogenase E2 component (dihydrolipoyllysine-residue acetyltransferase): aceF (SR894_16000).
4-Coumarate <=> 4-Hydroxystyrene. 4-Coumarate <=> 4-Hydroxystyrene + CO2 (R02952, EC 4.1.1.102). Catalysed by flavin prenyltransferase: SR894_11380.
Feruloyl-CoA <=> 4-Hydroxy-3-methoxyphenyl-beta-hydroxypropanoyl-CoA. Feruloyl-CoA + H2O <=> 4-Hydroxy-3-methoxyphenyl-beta-hydroxypropanoyl-CoA (R05772, EC 4.1.2.61). Catalysed by feruloyl-CoA hydratase/lyase: SR894_21730.
4-Hydroxy-3-methoxyphenyl-beta-hydroxypropanoyl-CoA <=> 4-Hydroxy-3-methoxy-benzaldehyde. 4-Hydroxy-3-methoxyphenyl-beta-hydroxypropanoyl-CoA <=> 4-Hydroxy-3-methoxy-benzaldehyde + Acetyl-CoA (R05773, EC 4.1.2.61). Catalysed by feruloyl-CoA hydratase/lyase: SR894_21730.
Sinapyl alcohol <=> Syringyl lignin (R03919, EC 1.11.1.21). Catalysed by catalase-peroxidase: katG (SR894_19040).
L-Tyrosine <=> 3-(4-Hydroxyphenyl)pyruvate. L-Tyrosine + 2-Oxoglutarate <=> 3-(4-Hydroxyphenyl)pyruvate + L-Glutamate (R00734, EC 2.6.1.1, 2.6.1.9). Catalysed by aspartate aminotransferase: SR894_09170; histidinol-phosphate aminotransferase: SR894_02805, hisC.
Coniferyl alcohol <=> Guaiacyl lignin (R02596, EC 1.11.1.21). Catalysed by catalase-peroxidase: katG.
4-Coumaryl alcohol <=> p-Hydroxyphenyl lignin (R04007, EC 1.11.1.21). Catalysed by catalase-peroxidase: katG.
all-trans-Neurosporene <=> beta-Zeacarotene (R04801, EC 5.5.1.19). Catalysed by lycopene beta-cyclase: crtY.
Dimethylallyl diphosphate <=> tRNA containing 6-isopentenyladenosine. Dimethylallyl diphosphate + tRNA adenine <=> Diphosphate + tRNA containing 6-isopentenyladenosine (R01122, EC 2.5.1.75). Catalysed by tRNA dimethylallyltransferase: miaA (SR894_07140).
Dimethylallyl diphosphate <=> 1-Hydroxy-2-methyl-2-butenyl 4-diphosphate. Dimethylallyl diphosphate + 2 Oxidized ferredoxin + H2O <=> 1-Hydroxy-2-methyl-2-butenyl 4-diphosphate + 2 Reduced ferredoxin + 2 H+ (R08210, EC 1.17.7.4). Catalysed by 4-hydroxy-3-methylbut-2-en-1-yl diphosphate reductase: ispH.
Menaquinone <=> Menaquinol. Menaquinone + H+ + NADH <=> Menaquinol + NAD+ (R02964, EC 1.6.5.2). Catalysed by NAD(P)H dehydrogenase (quinone): SR894_14165; NAD(P)H dehydrogenase (quinone): wrbA (SR894_10235), wrbA (SR894_13410).
Phylloquinol <=> Phylloquinone. Phylloquinone + NADH + H+ <=> Phylloquinol + NAD+ (R03816, EC 1.6.5.2). Catalysed by NAD(P)H dehydrogenase (quinone): SR894_14165; NAD(P)H dehydrogenase (quinone): wrbA.
Diacetyl <=> (S)-Acetoin. Diacetyl + NADH + H+ <=> (S)-Acetoin + NAD+ (R09078, EC 1.1.1.304). Catalysed by meso-butanediol dehydrogenase / (S,S)-butanediol dehydrogenase / diacetyl reductase: SR894_10085.
L-Valine <=> 3-Methyl-2-oxobutanoic acid. L-Valine + Pyruvate <=> 3-Methyl-2-oxobutanoic acid + L-Alanine (R01215, EC 2.6.1.66). Catalysed by alanine-synthesizing transaminase: SR894_05695.
2-Oxoglutarate <=> Succinyl-CoA. 2-Oxoglutarate + CoA + NAD+ <=> Succinyl-CoA + CO2 + NADH + H+ (R08549, EC 1.2.1.105). Catalysed by 2-oxoglutarate dehydrogenase E1 component: SR894_05375; dihydrolipoyl dehydrogenase: lpdA; 2-oxoglutarate dehydrogenase E2 component (dihydrolipoamide succinyltransferase): odhB (SR894_05380).
L-Glutamate <=> 2-Oxoglutarate. 2 L-Glutamate + NADP+ <=> L-Glutamine + 2-Oxoglutarate + NADPH + H+ (R00114, EC 1.4.1.13). Catalysed by glutamate synthase (NADPH) large chain: gltB (SR894_03040); glutamate synthase (NADPH) small chain: SR894_03045.
L-Glutamate <=> L-Glutamyl 5-phosphate. ATP + L-Glutamate <=> ADP + L-Glutamyl 5-phosphate (R00239, EC 2.7.2.11). Catalysed by glutamate 5-kinase: proB (SR894_01035).
L-Glutamate <=> N-Acetyl-L-glutamate. Acetyl-CoA + L-Glutamate <=> CoA + N-Acetyl-L-glutamate (R00259, EC 2.3.1.1). Catalysed by glutamate N-acetyltransferase / amino-acid N-acetyltransferase: argJ (SR894_07565); amino-acid N-acetyltransferase: argA (SR894_03260); N-acetylglutamate synthase: SR894_13635.
N-Acetyl-L-glutamate <=> N-Acetyl-L-glutamate 5-phosphate. ATP + N-Acetyl-L-glutamate <=> ADP + N-Acetyl-L-glutamate 5-phosphate (R02649, EC 2.7.2.8). Catalysed by acetylglutamate kinase: argB (SR894_01955).
L-Glutamate + L-Aspartate 4-semialdehyde <=> 2-Oxoglutarate + L-2,4-Diaminobutanoate (R06977, EC 2.6.1.76). Catalysed by diaminobutyrate-2-oxoglutarate transaminase: ectB (SR894_10330).
Uroporphyrinogen I <=> Coproporphyrinogen I. Uroporphyrinogen I <=> Coproporphyrinogen I + 4 CO2 (R04972, EC 4.1.1.37). Catalysed by uroporphyrinogen decarboxylase: hemE.
Protoporphyrin <=> Magnesium protoporphyrin. ATP + Protoporphyrin + Magnesium cation + H2O <=> ADP + Orthophosphate + Magnesium protoporphyrin + 2 H+ (R03877, EC 6.6.1.1). Catalysed by magnesium chelatase subunit D: SR894_11795.
Heme <=> Heme O. Heme + H2O + trans,trans-Farnesyl diphosphate <=> Heme O + Diphosphate (R07411, EC 2.5.1.141). Catalysed by heme o synthase: cyoE (SR894_04735), cyoE (SR894_09610).
Heme O <=> Heme A. Heme O + H2O + 2 Acceptor <=> Heme A + 2 Reduced acceptor (R07412, EC 1.17.99.9). Catalysed by heme a synthase: SR894_09605.
3-Phospho-D-glycerate <=> 3-Phospho-D-glyceroyl phosphate. ATP + 3-Phospho-D-glycerate <=> ADP + 3-Phospho-D-glyceroyl phosphate (R01512, EC 2.7.2.3). Catalysed by phosphoglycerate kinase: SR894_22805.
3-Phospho-D-glycerate <=> 3-Phosphonooxypyruvate. 3-Phospho-D-glycerate + NAD+ <=> 3-Phosphonooxypyruvate + NADH + H+ (R01513, EC 1.1.1.95). Catalysed by D-3-phosphoglycerate dehydrogenase / 2-oxoglutarate reductase: SR894_14005, serA (SR894_20735), SR894_21860.
L-Serine <=> Pyruvate. L-Serine <=> Pyruvate + Ammonia (R00220, EC 4.3.1.17, 4.3.1.19). Catalysed by L-serine dehydratase: SR894_15005, SR894_19115; threonine dehydratase: ilvA (SR894_22655).
L-Serine <=> O-Phospho-L-serine. O-Phospho-L-serine + H2O <=> L-Serine + Orthophosphate (R00582, EC 3.1.3.3). Catalysed by phosphoserine phosphatase: serB (SR894_06995).
O-Phospho-L-serine <=> 3-Phosphonooxypyruvate. O-Phospho-L-serine + 2-Oxoglutarate <=> 3-Phosphonooxypyruvate + L-Glutamate (R04173, EC 2.6.1.52). Catalysed by phosphoserine aminotransferase: serC (SR894_11050).
L-Cystathionine <=> L-Homocysteine. L-Cystathionine + H2O <=> L-Homocysteine + Ammonia + Pyruvate (R01286, EC 4.4.1.13). Catalysed by cysteine-S-conjugate beta-lyase: SR894_01695.
L-Homocysteine <=> L-Methionine. 5-Methyltetrahydrofolate + L-Homocysteine <=> Tetrahydrofolate + L-Methionine (R00946, EC 2.1.1.13). Catalysed by 5-methyltetrahydrofolate--homocysteine methyltransferase: metH (SR894_10265).
2-(2'-Methylthio)ethylmalic acid <=> 3-(2'-Methylthio)ethylmalic acid (R08620, EC 4.2.1.170). Catalysed by 3-isopropylmalate/(R)-2-methylmalate dehydratase large subunit: leuC.
2-Oxo-5-methylthiopentanoic acid <=> Homomethionine. 2-Oxo-5-methylthiopentanoic acid + L-Amino acid <=> Homomethionine + 2-Oxo acid (R08622, EC 2.6.1.-). Catalysed by branched-chain amino acid aminotransferase: SR894_02295, SR894_02800.
L-Homocysteine <=> L-Methionine. 5-Methyltetrahydropteroyltri-L-glutamate + L-Homocysteine <=> Tetrahydropteroyltri-L-glutamate + L-Methionine (R04405, EC 2.1.1.14). Catalysed by 5-methyltetrahydropteroyltriglutamate--homocysteine methyltransferase: metE (SR894_16220).
L-Homocysteine <=> L-Methionine. S-Methyl-L-methionine + L-Homocysteine <=> 2 L-Methionine (R11063, EC 2.1.1.10). Catalysed by homocysteine S-methyltransferase: mmuM (SR894_13585).
D-Glycerate <=> 2-Phospho-D-glycerate. D-Glycerate + ATP <=> 2-Phospho-D-glycerate + ADP (R08572, EC 2.7.1.165). Catalysed by glycerate 2-kinase: SR894_16390.
2-Phospho-D-glycerate <=> Phosphoenolpyruvate. 2-Phospho-D-glycerate <=> Phosphoenolpyruvate + H2O (R00658, EC 4.2.1.11). Catalysed by enolase 1/2/3: eno (SR894_03060).
2-Phospho-D-glycerate <=> 3-Phospho-D-glycerate (R01518, EC 5.4.2.11, 5.4.2.12). Catalysed by 2,3-bisphosphoglycerate-dependent phosphoglycerate mutase: SR894_06690; 2,3-bisphosphoglycerate-independent phosphoglycerate mutase: gpmI (SR894_22705).
Ammonia <=> L-Glutamine. L-Glutamine + H2O <=> L-Glutamate + Ammonia (R00256, EC 3.5.1.2, 6.3.5.5). Catalysed by glutaminase: SR894_11530; carbamoyl-phosphate synthase large subunit: carB; carbamoyl-phosphate synthase small subunit: carA.
L-Proline <=> (S)-1-Pyrroline-5-carboxylate. L-Proline + NAD+ <=> (S)-1-Pyrroline-5-carboxylate + NADH + H+ (R01248, EC 1.5.1.2). Catalysed by pyrroline-5-carboxylate reductase: proC (SR894_01590).
L-Proline <=> (S)-1-Pyrroline-5-carboxylate. L-Proline + NADP+ <=> (S)-1-Pyrroline-5-carboxylate + NADPH + H+ (R01251, EC 1.5.1.2). Catalysed by pyrroline-5-carboxylate reductase: proC.
L-Proline <=> (S)-1-Pyrroline-5-carboxylate. L-Proline + Quinone <=> (S)-1-Pyrroline-5-carboxylate + Hydroquinone (R01253, EC 1.5.5.2). Catalysed by RHH-type transcriptional regulator, proline utilization regulon repressor / proline dehydrogenase / delta 1-pyrroline-5-carboxylate dehydrogenase: putA (SR894_12215).
ATP + Glycerol <=> ADP + sn-Glycerol 3-phosphate (R00847, EC 2.7.1.30). Catalysed by glycerol kinase: glpK (SR894_08370).
Links D-Glyceraldehyde and D-Glycerate. D-Glyceraldehyde + NAD+ + H2O <=> D-Glycerate + NADH + H+ (R01752, EC 1.2.1.3). Catalysed by aldehyde dehydrogenase (NAD+): SR894_18590, SR894_22095.
CDP-diacylglycerol <=> Phosphatidylserine. CDP-diacylglycerol + L-Serine <=> CMP + Phosphatidylserine (R01800, EC 2.7.8.8). Catalysed by CDP-diacylglycerol---serine O-phosphatidyltransferase: pssA (SR894_17170).
Phosphatidylserine <=> Phosphatidylethanolamine. Phosphatidylserine <=> Phosphatidylethanolamine + CO2 (R02055, EC 4.1.1.65). Catalysed by phosphatidylserine decarboxylase: asd (SR894_07095).
Phosphatidate <=> CDP-diacylglycerol. CTP + Phosphatidate <=> Diphosphate + CDP-diacylglycerol (R01799, EC 2.7.7.41). Catalysed by phosphatidate cytidylyltransferase: SR894_02085.
CDP-diacylglycerol <=> Phosphatidylcholine. CDP-diacylglycerol + Choline <=> CMP + Phosphatidylcholine (R05794, EC 2.7.8.24). Catalysed by phosphatidylcholine synthase: SR894_18190.
Phosphatidate <=> 1-Acyl-sn-glycerol 3-phosphate. Phosphatidate + CoA <=> 1-Acyl-sn-glycerol 3-phosphate + Acyl-CoA (R02241, EC 2.3.1.51). Catalysed by 1-acyl-sn-glycerol-3-phosphate acyltransferase: SR894_00365, SR894_01765.
1,2-Diacyl-sn-glycerol <=> Phosphatidate. ATP + 1,2-Diacyl-sn-glycerol <=> ADP + Phosphatidate (R02240, EC 2.7.1.107). Catalysed by diacylglycerol kinase (ATP): SR894_01240, SR894_16290, SR894_21080.
Phosphatidylcholine <=> (9Z,12Z,15Z)-Octadecatrienoic acid. Phosphatidylcholine + H2O <=> 1-Acyl-sn-glycero-3-phosphocholine + (9Z,12Z,15Z)-Octadecatrienoic acid (R07859, EC 3.1.1.4). Catalysed by phospholipase A1/A2: SR894_12930.

This pathway is Biosynthesis of secondary metabolites - Vreelandella neptunia ATCC BAA-805.
KEGG pathway hnp01110
